Alanine and Aspartate Metabolism in Propionibacterium acidifaciens DSM 21887
Subsystem of EMBL GEMs Propionibacterium acidifaciens DSM 21887, a genome-scale metabolic model of Propionibacterium acidifaciens DSM 21887. It holds 8 reactions and 12 genes.
The model file names no subsystems; reactions are grouped by the subsystem or pathway that their identifiers have in BiGG, VMH, KEGG or MetaCyc, so a group may be only a fragment of its pathway.

- L-Alanine <=> D-Alanine in the cytosol. Alanine racemase (EC 5.1.1.1), encoded by alr.
- 2-Oxoglutarate + L-Alanine <=> L-Glutamate + Pyruvate in the cytosol. L-alanine transaminase (EC 2.6.1.2), encoded by WP_028706513.1.
- 2-Oxoglutarate + L-Aspartate <=> L-Glutamate + Oxaloacetate in the cytosol. Aspartate transaminase (EC 2.6.1.1), encoded by WP_028706513.1 or WP_028706998.1 or WP_043150938.1 or WP_081660593.1.
- L-Asparagine + H2O => L-Aspartate + Ammonium in the periplasm. L-asparaginase (EC 3.5.1.38), no gene assigned.
- L-Asparagine + H2O => L-Aspartate + Ammonium in the cytosol. L-asparaginase (EC 3.5.1.38), encoded by EGX94_RS04475 or WP_028707041.1.
- L-Aspartate + ATP + L-Glutamine + H2O => AMP + L-Asparagine + L-Glutamate + H+ + Diphosphate in the cytosol. Asparagine synthase (glutamine-hydrolysing) (EC 6.3.5.4), encoded by WP_028706756.1 or WP_081660639.1 or WP_081660652.1.
- L-Aspartate + H2O + O2 => Hydrogen peroxide + Ammonium + Oxaloacetate in the cytosol. L-aspartate oxidase (EC 1.4.3.2), encoded by WP_081660875.1.
- L-Aspartate => Fumarate + Ammonium in the cytosol. L-aspartase (EC 4.3.1.1), encoded by WP_028706995.1.

Genes: alr, WP_028706513.1, EGX94_RS04475, WP_028707041.1, WP_028706756.1, WP_081660639.1, WP_081660652.1, WP_081660875.1, WP_028706995.1, WP_028706998.1, WP_043150938.1, WP_081660593.1